One subsystem of bin10.fa_assembly.RAST.mdl (vicru93/Community-scale-metabolic-modelling-in-AD), a genome-scale metabolic model of an organism or community that the file does not name: 18 reactions and 22 genes.
The model file names no subsystems; reactions are grouped by the subsystem or pathway that their identifiers have in BiGG, VMH, KEGG or MetaCyc, so a group may be only a fragment of its pathway.

1. UTP:D-Tagatose 6-phosphate 1-phosphotransferase, EC 2.7.1.11
   UTP + D-Tagatose 6-phosphate -> UDP + H+ + D-Tagatose 1,6-biphosphate  (cytosol)
   Genes: bin10.fa_assembly.RAST.CDS.2097 and bin10.fa_assembly.RAST.CDS.1037 and bin10.fa_assembly.RAST.CDS.2097_mRNA and bin10.fa_assembly.RAST.CDS.1037_mRNA

2. ATP:D-tagatose-6-phosphate 1-phosphotransferase, EC 2.7.1.11, 2.7.1.144, 2.7.1.56
   ATP + D-Tagatose 6-phosphate <-> ADP + H+ + D-Tagatose 1,6-biphosphate  (cytosol)
   Genes: bin10.fa_assembly.RAST.CDS.2097 and bin10.fa_assembly.RAST.CDS.1037 and bin10.fa_assembly.RAST.CDS.2097_mRNA and bin10.fa_assembly.RAST.CDS.1037_mRNA

3. ITP:D-Tagatose 6-phosphate 1-phosphotransferase, EC 2.7.1.11
   ITP + D-Tagatose 6-phosphate <-> H+ + IDP + D-Tagatose 1,6-biphosphate  (cytosol)
   Genes: bin10.fa_assembly.RAST.CDS.2097 and bin10.fa_assembly.RAST.CDS.1037 and bin10.fa_assembly.RAST.CDS.2097_mRNA and bin10.fa_assembly.RAST.CDS.1037_mRNA

4. 3-O-alpha-D-Galactosyl-1D-myo-inositol galactohydrolase, EC 3.2.1.22
   H2O + Galactinol <-> Galactose + L-Inositol  (cytosol)
   Genes: bin10.fa_assembly.RAST.CDS.1098_mRNA and bin10.fa_assembly.RAST.CDS.1098

5. Epimelibiose galactohydrolase, EC 3.2.1.22
   H2O + Epimelibiose <-> Galactose + D-Mannose  (cytosol)
   Genes: bin10.fa_assembly.RAST.CDS.1098_mRNA and bin10.fa_assembly.RAST.CDS.1098

6. melibiose galactohydrolase, EC 3.2.1.22
   H2O + Melibiose <-> D-Glucose + Galactose  (cytosol)
   Genes: bin10.fa_assembly.RAST.CDS.1098_mRNA and bin10.fa_assembly.RAST.CDS.1098

7. Galactosylglycerol galactohydrolase, EC 3.2.1.22
   H2O + Galactosylglycerol <-> Glycerol + Galactose  (cytosol)
   Genes: bin10.fa_assembly.RAST.CDS.1098_mRNA and bin10.fa_assembly.RAST.CDS.1098

8. ATP:D-galactose 1-phosphotransferase, EC 2.7.1.6
   ATP + Galactose -> ADP + H+ + D-Galactose 1-phosphate  (cytosol)
   Genes: bin10.fa_assembly.RAST.CDS.352_mRNA and bin10.fa_assembly.RAST.CDS.352

9. ATP:D-galactose 1-phosphotransferase, EC 2.7.1.6
   ATP + alpha-D-Galactose <-> ADP + H+ + D-Galactose 1-phosphate  (cytosol)
   Genes: bin10.fa_assembly.RAST.CDS.352_mRNA and bin10.fa_assembly.RAST.CDS.352

10. Melibiitol galactohydrolase, EC 3.2.1.22
   H2O + Melibiitol <-> Galactose + Sorbitol  (cytosol)
   Genes: bin10.fa_assembly.RAST.CDS.1098_mRNA and bin10.fa_assembly.RAST.CDS.1098

11. D-galactose 1-epimerase
   Galactose <-> alpha-D-Galactose  (cytosol)
   Genes: bin10.fa_assembly.RAST.CDS.927 and bin10.fa_assembly.RAST.CDS.927_mRNA

12. Lactose galactohydrolase, EC 3.2.1.108, 3.2.1.23
   H2O + LACT <-> Galactose + ALPHA-D-GLUCOSE  (cytosol)
   Genes: bin10.fa_assembly.RAST.CDS.298 and bin10.fa_assembly.RAST.CDS.2042_mRNA and bin10.fa_assembly.RAST.CDS.2094_mRNA and bin10.fa_assembly.RAST.CDS.2094 and bin10.fa_assembly.RAST.CDS.2042 and bin10.fa_assembly.RAST.CDS.298_mRNA

13. CTP:D-Tagatose 6-phosphate 1-phosphotransferase, EC 2.7.1.11
   CTP + D-Tagatose 6-phosphate -> H+ + CDP + D-Tagatose 1,6-biphosphate  (cytosol)
   Genes: bin10.fa_assembly.RAST.CDS.2097 and bin10.fa_assembly.RAST.CDS.1037 and bin10.fa_assembly.RAST.CDS.2097_mRNA and bin10.fa_assembly.RAST.CDS.1037_mRNA

14. UDPglucose 4-epimerase, EC 5.1.3.2
   UDP-glucose <-> UDP-galactose  (cytosol)
   Genes: bin10.fa_assembly.RAST.CDS.2244 and bin10.fa_assembly.RAST.CDS.2244_mRNA and bin10.fa_assembly.RAST.CDS.729_mRNA and bin10.fa_assembly.RAST.CDS.729

15. N-Acetyl-D-galactosamine 6-phosphate amidohydrolase, EC 3.5.1.25
   H2O + N-Acetyl-D-galactosamine 6-phosphate <-> Acetate + D-Galactosamine 6-phosphate  (cytosol)
   Genes: bin10.fa_assembly.RAST.CDS.2456 and bin10.fa_assembly.RAST.CDS.2456_mRNA

16. a-galactosidase (stachyose), EC 3.2.1.22
   H2O + Stachyose -> Galactose + Melitose  (cytosol)
   Genes: bin10.fa_assembly.RAST.CDS.1098_mRNA and bin10.fa_assembly.RAST.CDS.1098

17. Raffinose galactohydrolase, EC 3.2.1.22
   H2O + Melitose -> Sucrose + Galactose  (cytosol)
   Genes: bin10.fa_assembly.RAST.CDS.1098_mRNA and bin10.fa_assembly.RAST.CDS.1098

18. rxn03838, EC 3.2.1.22
   H2O + Manninotriose -> Galactose + Melibiose  (cytosol)
   Genes: bin10.fa_assembly.RAST.CDS.1098_mRNA and bin10.fa_assembly.RAST.CDS.1098

Subsystem: Galactose metabolism